tricarboxylic acid cycle in Arabidopsis thaliana
Subsystem of Arnold2014_fum2_Cold_Loopless_Rmin (HAHerrmann/FluxSamplingCol0Fum2), a genome-scale metabolic model of Arabidopsis thaliana. It holds 5 reactions and 16 genes.

reaction | equation | compartment | EC | gene rule | PMID
iCit dehydrogenase | Isocitrate + NAD+ => NADH + CO2, carbon dioxide + alpha-Ketoglutarate, 2-Oxoglutarate | mitochondrion | 1.1.1.41 | (IDH1 [AT4G35260] or IDH2 [AT2G17130] or IDH-III [AT4G35650]) and (IDH-V [AT5G03290] or IDH-VI [AT3G09810]) | - Closed in the default model.
KG dehydrogenase | alpha-Ketoglutarate, 2-Oxoglutarate + H+, proton + Lipoamide => Succinyldihydrolipoamide + CO2, carbon dioxide | mitochondrion | 1.2.4.2 | 2*(AT5G65750 or AT3G55410) | - Closed in the default model.
DHL succinyltransferase | Succinyldihydrolipoamide + CoA => Succinyl-CoA + Dihydrolipoamide | mitochondrion | 2.3.1.61 | 3*(AT5G55070 or AT4G26910) | - Closed in the default model.
SCA-CoA ligase | Orthophosphate + Succinyl-CoA + ADP => CoA + Succinate + ATP | mitochondrion | 6.2.1.5 | (AT5G08300 or AT5G23250) and AT2G20420 | - Closed in the default model.
Fum hydratase | Fumarate + H2O, water => Malate | mitochondrion | 4.2.1.2 | FUM1 [AT2G47510] or FUM2 [AT5G50950] | -

Genes: IDH1, IDH2, IDH-III, IDH-V, IDH-VI, 2*, AT5G65750, AT3G55410, 3*, AT5G55070, AT4G26910, AT5G08300, AT5G23250, AT2G20420, FUM1, FUM2